output_orthofinder_from_creinhardtii (svooss/iSO1949_N_oceanica-GEM): Alanine and aspartate metabolism;Glycine, serine and threonine metabolism
Organism: Chlamydomonas reinhardtii
3 reactions and 6 genes.

- 2-Oxoglutarate + L-Aspartate <=> L-Glutamate + Oxaloacetate in the chloroplast. aspartate aminotransferase, chloroplast (EC 2.6.1.1), encoded by Cre02.g097900.t1.2 or Cre09.g387726.t1.1 or Cre02.g147302.t1.1.
- L-Alanine + Glyoxylate => Pyruvate + Glycine in the mitochondria. alanine---glyoxylate aminotransferase, encoded by Cre03.g182800.t1.1 or Cre16.g650650.t1.1 or Cre06.g294650.t1.2.
- L-Alanine + Glyoxylate => Pyruvate + Glycine in the glyoxysome. alanine---glyoxylate aminotransferase, glyoxysome, encoded by Cre03.g182800.t1.1 or Cre16.g650650.t1.1 or Cre06.g294650.t1.2.